Carbon metabolism - Microbacterium phosphatis
KEGG pathway mphs01200
Organism: Microbacterium phosphatis (Prokaryotes > Bacteria > Actinomycetota > Microbacterium)
The steps and any description are KEGG's general ones. This genome's genes are matched to them by orthology.
Only part of this genome's gene assignments is listed here.
Class: Pathway map

Glycine cleavage system (module M00621, partly present):
Step 1: Glycine + Lipoylprotein => [Protein]-S8-aminomethyldihydrolipoyllysine + CO2. Reaction R03425.
Step 2: [Protein]-S8-aminomethyldihydrolipoyllysine + Tetrahydrofolate <=> Dihydrolipoylprotein + 5,10-Methylenetetrahydrofolate + Ammonia (R04125, EC 2.1.2.10). Catalysed by glycine cleavage system T protein (aminomethyltransferase): gcvT (ACOKGD_09550).
Step 3: Dihydrolipoylprotein => Lipoylprotein. Dihydrolipoylprotein + NAD+ <=> Lipoylprotein + NADH + H+ (R03815, EC 1.8.1.4). Catalysed by dihydrolipoyl dehydrogenase: lpdA (ACOKGD_05455), lpdA (ACOKGD_08445).
Step 4: From the substrate of step 2: Glycine + Tetrahydrofolate => Ammonia + 5,10-Methylenetetrahydrofolate. Glycine + Tetrahydrofolate + NAD+ <=> 5,10-Methylenetetrahydrofolate + Ammonia + CO2 + NADH + H+ (R01221, EC 1.4.1.27). Catalysed by dihydrolipoyl dehydrogenase: lpdA; glycine cleavage system T protein (aminomethyltransferase): gcvT.

Pentose phosphate pathway, oxidative phase, glucose-6P => ribulose-5P (module M00006, partly present):
Step 1: beta-D-Glucose 6-phosphate => D-Glucono-1,5-lactone 6-phosphate. Reaction R02736 or R10907.
Step 2: D-Glucono-1,5-lactone 6-phosphate => 6-Phospho-D-gluconate. Reaction R02035.
Step 3: 6-Phospho-D-gluconate => D-Ribulose 5-phosphate. 6-Phospho-D-gluconate + NADP+ <=> D-Ribulose 5-phosphate + CO2 + NADPH + H+ (R01528, EC 1.1.1.44). Catalysed by 6-phosphogluconate dehydrogenase: gndA (ACOKGD_10120). Alternatively: 6-Phospho-D-gluconate + NAD+ <=> D-Ribulose 5-phosphate + CO2 + NADH + H+ (R10221, EC 1.1.1.343). Catalysed by 6-phosphogluconate dehydrogenase: gndA.

Further reactions:
  Succinate <=> Succinyl-CoA. ATP + Succinate + CoA <=> ADP + Orthophosphate + Succinyl-CoA (R00405, EC 6.2.1.5). Catalysed by succinyl-CoA synthetase alpha subunit: sucD (ACOKGD_12625); succinyl-CoA synthetase beta subunit: sucC (ACOKGD_12630).
  Phosphoenolpyruvate => Pyruvate. ATP + Pyruvate <=> ADP + Phosphoenolpyruvate (R00200, EC 2.7.1.40). Catalysed by pyruvate kinase: pyk (ACOKGD_07900).
  Acetate => Acetyl-CoA. ATP + Acetate + CoA <=> AMP + Diphosphate + Acetyl-CoA (R00235, EC 6.2.1.1). Catalysed by acetyl-CoA synthetase: acs (ACOKGD_12220).
  Pyruvate => Acetyl-CoA. Pyruvate + CoA + NAD+ <=> Acetyl-CoA + CO2 + NADH + H+ (R00209, EC 1.2.1.104). Catalysed by dihydrolipoyl dehydrogenase: lpdA.
  2-Oxoglutarate => Succinyl-CoA. 2-Oxoglutarate + CoA + NAD+ <=> Succinyl-CoA + CO2 + NADH + H+ (R08549, EC 1.2.1.105). Catalysed by dihydrolipoyl dehydrogenase: lpdA.
  L-Serine => Ammonia + Pyruvate. L-Serine <=> Pyruvate + Ammonia (R00220, EC 4.3.1.19). Catalysed by threonine dehydratase: ilvA (ACOKGD_09940).

Other genes on the map:
  prpB (ACOKGD_01540): methylisocitrate lyase [K03417; EC 4.1.3.30]
